lb-wt_stationary_phaseContext_Model (extrevaro/e-merlin): Glutamate metabolism
Organism: Pseudomonas putida KT2440
6 reactions and 6 genes.
The model file names no subsystems; reactions are grouped by the subsystem or pathway that their identifiers have in BiGG, VMH, KEGG or MetaCyc, so a group may be only a fragment of its pathway.

1. Glutamine synthetase, EC 6.3.1.2
   ATP C10H12N5O13P3 + L-Glutamate + Ammonium → ADP C10H12N5O10P2 + L-Glutamine + H+ + Phosphate  (cytosol)
   Genes: PP_5046

2. Glutamate dehydrogenase  NAD, EC 1.4.1.2, 1.4.1.3, 1.4.1.4
   L-Glutamate + H2O + Nicotinamide adenine dinucleotide ⇌ 2-Oxoglutarate + H+ + Nicotinamide adenine dinucleotide - reduced + Ammonium  (cytosol)
   Genes: PP_2080

3. Glutamate dehydrogenase (NADP), EC 1.4.1.13, 1.4.1.3, 1.4.1.4
   L-Glutamate + H2O + Nicotinamide adenine dinucleotide phosphate ⇌ 2-Oxoglutarate + H+ + Nicotinamide adenine dinucleotide phosphate - reduced + Ammonium  (cytosol)
   Genes: PP_0675

4. Glutaminase, EC 1.4.1.13, 1.4.7.1, 3.5.1.2
   L-Glutamine + H2O → L-Glutamate + Ammonium  (periplasm)
   Genes: PP_2453

5. Glutamine synthetase, EC 6.3.1.2
   ATP C10H12N5O13P3 + L-Glutamate + Ammonium → ADP C10H12N5O10P2 + L-Glutamine + H+ + Phosphate  (cytosol)
   Genes: PP_5046

6. Gamma-glutamylcysteine synthetase, EC 6.3.2.2
   ATP C10H12N5O13P3 + L-Cysteine + L-Glutamate → ADP C10H12N5O10P2 + Gamma-L-Glutamyl-L-cysteine + H+ + Phosphate  (cytosol)
   Genes: PP_0243 or PP_3253